Pyruvate metabolism in Bifidobacterium breve DPC 6330
Subsystem of AGORA2 Bifidobacterium breve DPC 6330, a genome-scale metabolic model of Bifidobacterium breve DPC 6330, version 2.01. It holds 17 reactions and 27 genes.

- Aminoacetaldehyde + H2O + NAD+ ⇌ Glycine + 2 H+ + NADH in the cytosol. aldehyde dehydrogenase (aminoacetaldehyde, nad[c]) (EC 1.2.1.3), encoded by WP_019727907.1 or ISE_RS0106750.
- Acetaldehyde + CoA + NAD+ ⇌ Acetyl-CoA + H+ + NADH in the cytosol. acetaldehyde dehydrogenase (acetylating) (EC 1.2.1.10), encoded by ISE_RS0100575.
- Acetyl-CoA + Carboxybiotin-carboxyl-carrier protein → Holocarboxylase (biotin covalent bound to Lys residue of apoC) + Malonyl-CoA in the cytosol. Acetyl-CoA:carbon-dioxide ligase (ADP-forming) (EC 6.4.1.2), encoded by ISE_RS0101045 and ISE_RS0101045.
- Acetyl-CoA + phosphate ⇌ Acetyl phosphate + CoA in the cytosol. phosphotransacetylase (EC 2.3.1.8), encoded by WP_014483876.1 or ISE_RS0107885.
- Acetate + ATP ⇌ Acetyl phosphate + ADP in the cytosol. acetate kinase (EC 2.7.2.1), encoded by WP_003828955.1 or ISE_RS0107880.
- Acetyl phosphate + H2O → Acetate + H+ + phosphate in the cytosol. acylphosphatase (2) (EC 3.6.1.7), encoded by ISE_RS0101600.
- (R)-Acetoin ⇌ (S)-Acetoin in the cytosol. (R)-Acetoin racemase, encoded by ISE_RS0108950 or WP_003831817.1 or ISE_RS0109855.
- NAD+ + (S)-2-Hydroxyglutarate ⇌ 2-Oxoglutarate + H+ + NADH in the cytosol. (S)-alpha-hydroxyglutarate dehydrogenase, encoded by ISE_RS0100645.
- CO2 + NADH + Succinyl-CoA → 2-Oxoglutarate + CoA + NAD+ in the cytosol. 2-Oxogluterate synthase (EC 1.2.4.2, 1.8.1.4, 2.3.1.61), encoded by ISE_RS0107250.
- D-Glyceraldehyde + H+ + NADH ⇌ Glycerol + NAD+ in the cytosol. alcohol dehydrogenase (glycerol) (EC 1.1.1.1), encoded by WP_003829871.1 or ISE_RS0100575 or WP_019727473.1.
- butanol + NAD+ ⇌ Butanal + H+ + NADH in the cytosol. alcohol dehydrogenase (butanol) (EC 1.1.1.-), encoded by ISE_RS0110040 and unknown gene.
- glycolaldehyde + H+ + NADH ⇌ 1,2-Ethanediol + NAD+ in the cytosol. Lactaldehyde reductase (glycolaldehyde), encoded by WP_014484170.1 or ISE_RS0110465.
- 2 Ferricytochrome c + L-lactate → 2 Ferrocytochrome C + 2 H+ + Pyruvate in the cytosol. L-Lactate dehydrogenase, irreversible, encoded by ISE_RS0101665 or WP_019728124.1 or ISE_RS0109210 or WP_003830428.1.
- CoA + Pyruvate → Acetyl-CoA + Formate in the cytosol. pyruvate formate lyase (EC 2.3.1.54), encoded by ISE_RS0108075 or ISE_RS0108080.
- L-lactate + Ubiquinone-8 → Pyruvate + Ubiquinol-8 in the cytosol. L-Lactate dehydrogenase (ubiquinone) (EC 1.1.2.3), encoded by WP_019728124.1 or ISE_RS0101665 or WP_003830428.1 or ISE_RS0109210.
- L-lactate + Menaquinone 8 → Menaquinol 8 + Pyruvate in the cytosol. L-Lactate dehydrogenase (menaquinone) (EC 1.1.2.3), encoded by ISE_RS0109210 or WP_003830428.1 or ISE_RS0101665 or WP_019728124.1.
- CO2 + H2O + Phosphoenolpyruvate → H+ + Oxaloacetate + phosphate in the cytosol. phosphoenolpyruvate carboxylase (EC 4.1.1.31), encoded by ISE_RS0104065 or WP_003833149.1.

Genes: WP_019727907.1, ISE_RS0106750, ISE_RS0100575, ISE_RS0101045, WP_003828955.1, ISE_RS0107880, ISE_RS0108950, WP_003831817.1, ISE_RS0109855, ISE_RS0101600, ISE_RS0100645, ISE_RS0107250, WP_003829871.1, WP_019727473.1, ISE_RS0110040, WP_014484170.1, ISE_RS0110465, ISE_RS0101665, WP_019728124.1, ISE_RS0109210, WP_003830428.1, ISE_RS0108075, ISE_RS0108080, ISE_RS0104065, WP_003833149.1, WP_014483876.1, ISE_RS0107885